bin5.fa_assembly.RAST.mdl (vicru93/Community-scale-metabolic-modelling-in-AD): Pentose phosphate pathway
Organism: an organism or community that the file does not name
13 reactions and 21 genes.
The model file names no subsystems; reactions are grouped by the subsystem or pathway that their identifiers have in BiGG, VMH, KEGG or MetaCyc, so a group may be only a fragment of its pathway.

1. 2-dehydro-3-deoxy-D-gluconate-6-phosphate D-glyceraldehyde-3-phosphate-lyase, EC 4.1.2.-, 4.1.2.14
   2-Keto-3-deoxy-6-phosphogluconate -> Pyruvate + Glyceraldehyde3-phosphate  (cytosol)
   Genes: bin5.fa_assembly.RAST.CDS.1132

2. 2-dehydro-3-deoxy-D-gluconate D-glyceraldehyde-lyase (pyruvate-forming), EC 4.1.2.-, 4.1.2.51
   2-keto-3-deoxygluconate <-> Pyruvate + D-Glyceraldehyde  (cytosol)
   Genes: bin5.fa_assembly.RAST.CDS.1132

3. sedoheptulose-7-phosphate:D-glyceraldehyde-3-phosphate glyceronetransferase, EC 2.2.1.2
   Glyceraldehyde3-phosphate + Sedoheptulose7-phosphate <-> D-fructose-6-phosphate + D-Erythrose4-phosphate  (cytosol)
   Genes: bin5.fa_assembly.RAST.CDS.2253 and bin5.fa_assembly.RAST.CDS.2253_mRNA

4. 2-deoxy-D-ribose-5-phosphate acetaldehyde-lyase (D-glyceraldehyde-3-phosphate-forming), EC 4.1.2.4
   deoxyribose-5-phosphate <-> Acetaldehyde + Glyceraldehyde3-phosphate  (cytosol)
   Genes: bin5.fa_assembly.RAST.CDS.942 and bin5.fa_assembly.RAST.CDS.942_mRNA

5. ATP:D-ribose 5-phosphotransferase, EC 2.7.1.15
   ATP + D-Ribose -> ADP + H+ + ribose-5-phosphate  (cytosol)
   Genes: bin5.fa_assembly.RAST.CDS.868 and bin5.fa_assembly.RAST.CDS.868_mRNA and bin5.fa_assembly.RAST.CDS.1353_mRNA and bin5.fa_assembly.RAST.CDS.1353

6. D-ribose-5-phosphate aldose-ketose-isomerase, EC 5.3.1.6
   ribose-5-phosphate <-> D-Ribulose5-phosphate  (cytosol)
   Genes: bin5.fa_assembly.RAST.CDS.744 and bin5.fa_assembly.RAST.CDS.744_mRNA

7. D-Ribulose-5-phosphate 3-epimerase, EC 5.1.3.1
   D-Ribulose5-phosphate <-> D-Xylulose5-phosphate  (cytosol)
   Genes: bin5.fa_assembly.RAST.CDS.787 and bin5.fa_assembly.RAST.CDS.787_mRNA

8. ATP:D-ribose-5-phosphate diphosphotransferase, EC 2.7.6.1
   ATP + ribose-5-phosphate <-> AMP + H+ + PRPP  (cytosol)
   Genes: bin5.fa_assembly.RAST.CDS.216_mRNA and bin5.fa_assembly.RAST.CDS.216

9. D-Ribose 1,5-phosphomutase, EC 5.4.2.2, 5.4.2.7
   Ribose 1-phosphate <-> ribose-5-phosphate  (cytosol)
   Genes: bin5.fa_assembly.RAST.CDS.1585 and bin5.fa_assembly.RAST.CDS.1585_mRNA

10. ATP:(R)-glycerate 2-phosphotransferase, EC 2.7.1.165, 2.7.1.-, 2.7.1.31
   ATP + Glycerate -> ADP + H+ + 2-Phospho-D-glycerate  (cytosol)
   Genes: bin5.fa_assembly.RAST.CDS.277_mRNA and bin5.fa_assembly.RAST.CDS.277

11. 2-Deoxy-D-ribose 1-phosphate 1,5-phosphomutase, EC 5.4.2.7
   deoxyribose-1-phosphate <-> deoxyribose-5-phosphate  (cytosol)
   Genes: bin5.fa_assembly.RAST.CDS.1585 and bin5.fa_assembly.RAST.CDS.1585_mRNA

12. Deoxyribokinase, EC 2.7.1.15
   ADP + H+ + deoxyribose-5-phosphate <-> ATP + Thyminose  (cytosol)
   Genes: bin5.fa_assembly.RAST.CDS.868 and bin5.fa_assembly.RAST.CDS.868_mRNA and bin5.fa_assembly.RAST.CDS.1353_mRNA and bin5.fa_assembly.RAST.CDS.1353

13. 6-Phospho-D-gluconate:NADP+ 2-oxidoreductase (decarboxylating), EC 1.1.1.44, 1.1.1.351
   NADP + 6-Phospho-D-gluconate -> NADPH + CO2 + D-Ribulose5-phosphate  (cytosol)
   Genes: bin5.fa_assembly.RAST.CDS.440 and bin5.fa_assembly.RAST.CDS.440_mRNA